Glycerolipid and Glycerophospholipid Metabolism in Bacteria in Pseudomonas aeruginosa PAO1
Subsystem of Pseudomonas_aeruginosa_PAO1_SEED_model (yw595/SEED), a genome-scale metabolic model of Pseudomonas aeruginosa PAO1. It holds 3 reactions and 9 genes.

- NAD + Glycerol ⇌ NADH + H+ + D-Glyceraldehyde in the cytosol. Glycerol:NAD+ oxidoreductase (EC 1.1.1.2), encoded by peg.1991.
- H2O + NAD + D-Glyceraldehyde ⇌ NADH + 2 H+ + Glycerate in the cytosol. D-Glyceraldehyde:NAD+ oxidoreductase (EC 1.2.1.3), encoded by (peg.1984) or (peg.220) or (peg.367) or (peg.4021) or (peg.4188) or (peg.5309).
- ATP + Glycerate ⇌ ADP + 3-Phosphoglycerate in the cytosol. ATP:(R)-glycerate 3-phosphotransferase (EC 2.7.1.31), encoded by (peg.1053) or (peg.1500).

Genes: peg.1053, peg.1500, peg.1984, peg.220, peg.367, peg.4021, peg.4188, peg.5309, peg.1991